KBase model GCF_000270205.1: Inorganic Ion Transport and Metabolism
Organism: Candidatus Arthromitus sp. SFB-mouse-Japan
7 reactions and 8 genes.
The model file names no subsystems; reactions are grouped by the subsystem or pathway that their identifiers have in BiGG, VMH, KEGG or MetaCyc, so a group may be only a fragment of its pathway.

1. Cadmium-translocating P-type ATPase (rxn05516_c0), EC 3.6.3.3, 3.6.3.46, 3.A.3.-.-
   H2O [cytosol] + ATP [cytosol] + Cd2+ [cytosol] => ADP [cytosol] + Phosphate [cytosol] + H+ [cytosol] + Cd2+ [extracellular space]
   Genes: SFBM_RS01280

2. iron (II) transport via ABC system (rxn05555_c0)
   H2O [cytosol] + ATP [cytosol] + Fe2+ [extracellular space] => ADP [cytosol] + Phosphate [cytosol] + H+ [cytosol] + Fe2+ [cytosol]
   Genes: SFBM_RS06260 and SFBM_RS06785

3. phosphate-transporting ATPase (rxn05145_c0), EC 3.6.3.27, 3.A.1.7.-, 7.3.2.1
   H2O [cytosol] + ATP [cytosol] + Phosphate [extracellular space] <=> ADP [cytosol] + 2 Phosphate [cytosol] + H+ [cytosol]
   Genes: SFBM_RS04260 and SFBM_RS04255 and SFBM_RS04270 and SFBM_RS04265

4. zinc transport via ABC system (rxn05150_c0), EC 3.A.1.15.-, 7.2.2.s
   H2O [cytosol] + ATP [cytosol] + Zn2+ [extracellular space] => ADP [cytosol] + Phosphate [cytosol] + Zn2+ [cytosol] + H+ [cytosol]
   Genes: SFBM_RS01590

5. ATP phosphohydrolase (ferric-ion-transporting) (rxn05195_c0), EC 3.6.3.30, 7.2.2.e
   H2O [cytosol] + ATP [cytosol] + fe3 [extracellular space] => ADP [cytosol] + Phosphate [cytosol] + H+ [cytosol] + fe3 [cytosol]

6. Mercury (Hg+2) ABC transporter (rxn10343_c0)
   H2O [cytosol] + ATP [cytosol] + Hg2+ [cytosol] => ADP [cytosol] + Phosphate [cytosol] + H+ [cytosol] + Hg2+ [extracellular space]
   Genes: SFBM_RS01280

7. Hydrogen sulfide oxidation (rxn08688_c0)
   Sulfate + H+ => 2 O2 + H2S  (cytosol)